Pyruvate metabolism in Mycobacterium tuberculosis str. Beijing/NITR203
Subsystem of Path2Models BMID000000142540, a genome-scale metabolic model of Mycobacterium tuberculosis str. Beijing/NITR203. It holds 37 reactions and 55 genes.
The model assigns no subsystems; reactions are grouped by the KEGG pathway of their KEGG reaction, so a group may be only a fragment of its pathway. Arrows are two-way because the pipeline did not curate directions.

- CoA + acetoacetyl-CoA(4-) ⇌ 2 acetyl-CoA(4-) in the intracellular. Acetyl-CoA:acetyl-CoA C-acetyltransferase (EC 2.3.1.16, 2.3.1.9), encoded by J112_01320 or J112_04935 or J112_05800 or J112_06125 or J112_07130 or J112_09950 or J112_18965 or J112_19090 or J112_19145.
- dihydrolipoylprotein + acetyl-CoA(4-) ⇌ CoA + [Dihydrolipoyllysine-residue acetyltransferase] S-acetyldihydrolipoyllysine in the intracellular. acetyl-CoA:enzyme N6-(dihydrolipoyl)lysine S-acetyltransferase (EC 2.3.1.12), encoded by J112_13385 or J112_02460 or J112_04265 or J112_04530 or J112_12035 or J112_13390 or J112_13395 or J112_17745.
- H(+) + [Dihydrolipoyllysine-residue acetyltransferase] S-acetyldihydrolipoyllysine + Thiamine diphosphate ⇌ 2-Hydroxyethyl-ThPP + Enzyme N6-(lipoyl)lysine in the intracellular. R03270 (EC 1.2.4.1), encoded by J112_04530 or J112_12035 or J112_13390 or J112_13395 or J112_02460 or J112_04265 or J112_13385 or J112_17745.
- H(+) + H(+) + pyruvate + Thiamine diphosphate ⇌ CO(2) + 2-Hydroxyethyl-ThPP in the intracellular. pyruvate:thiamin diphosphate acetaldehydetransferase (decarboxylating) (EC 1.2.4.1, 2.2.1.6, 4.1.1.1), encoded by J112_04530 or J112_12035 or J112_13390 or J112_13395 or J112_09720 or J112_16075 or J112_16080 or J112_18660 or J112_02460 or J112_04265 or J112_13385 or J112_17745.
- H(+) + oxaloacetate + GTP ⇌ CO(2) + GDP(2-) + phosphoenolpyruvate in the intracellular. GTP:oxaloacetate carboxy-lyase (adding GTP;phosphoenolpyruvate-forming) (EC 4.1.1.32), encoded by J112_01155.
- H(+) + CO(2) + phosphoenolpyruvate + IDP ⇌ ITP(3-) + oxaloacetate in the intracellular. ITP:oxaloacetate carboxy-lyase (adding ITP; phosphoenolpyruvate-forming) (EC 4.1.1.32, 4.1.1.49), encoded by J112_01155.
- H(+) + NADH(2-) + oxaloacetate ⇌ NAD(+) + (S)-malate in the intracellular. (S)-malate:NAD+ oxidoreductase (EC 1.1.1.299, 1.1.1.37, 1.1.1.38), encoded by J112_06680.
- H2O + fumarate(2-) ⇌ (S)-malate in the intracellular. (S)-malate hydro-lyase (fumarate-forming) (EC 4.2.1.2), encoded by J112_05930.
- NAD(+) + (S)-malate ⇌ NADH(2-) + CO(2) + pyruvate in the intracellular. (S)-malate:NAD+ oxidoreductase (decarboxylating) (EC 1.1.1.38, 1.1.1.39, 1.1.1.40, 4.1.1.3), encoded by J112_12515.
- H(+) + CO(2) + reduced ferredoxin + acetyl-CoA(4-) ⇌ CoA + oxidized ferredoxin + pyruvate in the intracellular. pyruvate:ferredoxin 2-oxidoreductase (CoA-acetylating) (EC 1.2.7.-, 1.2.7.1), encoded by J112_02460 or J112_04265 or J112_04530 or J112_12035 or J112_13385 or J112_13390 or J112_13395 or J112_17745.
- pyruvate + ATP ⇌ H(+) + ADP + phosphoenolpyruvate in the intracellular. ATP:pyruvate 2-O-phosphotransferase (EC 2.7.1.40), encoded by J112_08655 or J112_13135.
- pyruvate + ATP + phosphate ⇌ H(+) + diphosphate(3-) + AMP + phosphoenolpyruvate in the intracellular. ATP:pyruvate,phosphate phosphotransferase (EC 2.7.9.1), encoded by J112_06075.
- pyruvate + ribonucleoside triphosphate ⇌ ribonucleoside diphosphate + phosphoenolpyruvate in the intracellular. NTP:pyruvate O2-phosphotransferase (EC 2.7.1.40), encoded by J112_08655.
- CO(2) + ADP + phosphoenolpyruvate ⇌ ATP + oxaloacetate in the intracellular. ATP:oxaloacetate carboxy-lyase (transphosphorylating;phosphoenolpyruvate-forming) (EC 4.1.1.49), encoded by J112_01155.
- pyruvate + ATP + bicarbonate ⇌ H(+) + oxaloacetate + ADP + phosphate in the intracellular. Pyruvate:carbon-dioxide ligase (ADP-forming) (EC 6.4.1.1), encoded by J112_15885.
- H(+) + FAD + (S)-malate ⇌ H(+) + FADH2 + oxaloacetate in the intracellular. (S)-Malate:(acceptor) oxidoreductase (EC 1.1.5.4, 1.1.99.16), encoded by J112_15270.
- pyruvate + (S)-malate ⇌ (S)-lactate + oxaloacetate in the intracellular. (S)-Lactate:oxaloacetate oxidoreductase (EC 1.1.99.7), encoded by J112_03715 or J112_09975.
- 2 H(+) + pyruvate + 2 ferrocytochrome c ⇌ (S)-lactate + 2 ferricytochrome c in the intracellular. (S)-Lactate:ferricytochrome-c 2-oxidoreductase (EC 1.1.2.3), encoded by J112_03715 or J112_09975.
- H(+) + NADH(2-) + pyruvate ⇌ (S)-lactate + NAD(+) in the intracellular. (S)-Lactate:NAD+ oxidoreductase (EC 1.1.1.27), encoded by J112_03715 or J112_09975.
- H(+) + NADH(2-) + Enzyme N6-(lipoyl)lysine ⇌ dihydrolipoylprotein + NAD(+) in the intracellular. enzyme N6-(dihydrolipoyl)lysine:NAD+ oxidoreductase (EC 1.8.1.4), encoded by J112_02460 or J112_04265 or J112_17745 or J112_11875 or J112_13170 or J112_13175 or J112_04530 or J112_12035 or J112_13385 or J112_13390 or J112_13395.
- H(+) + NADH(2-) + acetyl-CoA(4-) ⇌ CoA + acetaldehyde + NAD(+) in the intracellular. acetaldehyde:NAD+ oxidoreductase (CoA-acetylating) (EC 1.2.1.10), encoded by J112_19035.
- H(+) + oxaloacetate + phosphate ⇌ CO(2) + H2O + phosphoenolpyruvate in the intracellular. phosphate:oxaloacetate carboxy-lyase (adding phosphate;phosphoenolpyruvate-forming) (EC 4.1.1.31), encoded by J112_01155.
- H(+) + oxaloacetate ⇌ CO(2) + pyruvate in the intracellular. oxaloacetate carboxy-lyase (pyruvate-forming) (EC 1.1.1.38, 1.1.1.40, 4.1.1.-, 4.1.1.3), encoded by J112_15885.
- CoA + pyruvate ⇌ acetyl-CoA(4-) + formate in the intracellular. Acetyl-CoA:formate C-acetyltransferase (EC 1.97.1.4, 2.3.1.54), encoded by J112_02460 or J112_04265 or J112_04530 or J112_12035 or J112_13385 or J112_13390 or J112_13395 or J112_17745.
- H2O + acetyl-CoA(4-) + 3-methyl-2-oxobutanoate ⇌ H(+) + CoA + (2S)-2-isopropylmalate(2-) in the intracellular. acetyl-CoA:3-methyl-2-oxobutanoate C-acetyltransferase (thioester-hydrolysing, carboxymethyl-forming) (EC 2.3.3.13, 4.1.3.12), encoded by J112_19940.
- CoA + acetyl phosphate(2-) ⇌ acetyl-CoA(4-) + phosphate in the intracellular. acetyl-CoA:phosphate acetyltransferase (EC 2.3.1.8), encoded by J112_02175.
- H2O + acetyl-CoA(4-) + glyoxylate ⇌ H(+) + CoA + (S)-malate in the intracellular. acetyl-CoA:glyoxylate C-acetyltransferase (thioester-hydrolysing, carboxymethyl-forming) (EC 2.3.3.9, 4.1.3.2), encoded by J112_09800.
- H(+) + oxaloacetate + NADPH ⇌ NADP(+) + (S)-malate in the intracellular. (S)-malate:NADP+ oxidoreductase (EC 1.1.1.299, 1.1.1.82), encoded by J112_06680.
- H(+) + AMP + acetyl-CoA(4-) ⇌ CoA + acetyl AMP in the intracellular. acetyl adenylate:CoA acetyltransferase (EC 6.2.1.1), encoded by J112_19710.
- H(+) + acetate + ATP ⇌ diphosphate(3-) + acetyl AMP in the intracellular. ATP:acetate adenylyltransferase (EC 6.2.1.1), encoded by J112_19710.
- acetyl phosphate(2-) + phosphate ⇌ diphosphate(3-) + acetate in the intracellular. diphosphate:acetate phosphotransferase (EC 2.7.2.12), encoded by J112_02180.
- acetyl phosphate(2-) + ADP ⇌ acetate + ATP in the intracellular. ATP:acetate phosphotransferase (EC 2.7.2.1, 2.7.2.15), encoded by J112_02180.
- H2O + acetyl phosphate(2-) ⇌ H(+) + acetate + phosphate in the intracellular. Acetyl phosphate phosphohydrolase (EC 3.6.1.7), encoded by J112_15645.
- CoA + acetate + ATP ⇌ acetyl-CoA(4-) + ADP + phosphate in the intracellular. Acetate:CoA ligase (ADP-forming) (EC 6.2.1.13), encoded by J112_19710.
- H(+) + malonyl-CoA(5-) + ADP + phosphate ⇌ acetyl-CoA(4-) + ATP + bicarbonate in the intracellular. Acetyl-CoA:carbon-dioxide ligase (ADP-forming) (EC 6.4.1.2), encoded by J112_04875 or J112_13415 or J112_17655.
- H2O + pyruvate + ATP ⇌ 2 H(+) + AMP + phosphoenolpyruvate + phosphate in the intracellular. ATP:pyruvate,water phosphotransferase (EC 2.7.9.2), encoded by J112_08655.
- succinate(2-) + Ubiquinone ⇌ Ubiquinol + fumarate(2-) in the intracellular. Succinate:ubiquinone oxidoreductase (EC 1.3.5.1), encoded by J112_01340 or J112_01345 or J112_08340 or J112_08345 or J112_08350 or J112_08355 or J112_17820 or J112_17825 or J112_17830 or J112_17835.